Alanine and aspartate metabolism in Peptostreptococcus anaerobius DSM 2949
Subsystem of AGORA 1.03 Peptostreptococcus anaerobius DSM 2949, a genome-scale metabolic model of Peptostreptococcus anaerobius DSM 2949. It holds 7 reactions and 10 genes.

reaction | equation | compartment | EC | gene rule | PMID
ALAR: Alanine Racemase | L-alanine ⇌ D-alanine | cytosol | 5.1.1.1 | 1122950.3.peg.428 | -
ALAALA: D-alanine--D-alanine ligase (EC 6.3.2.4) | 2 D-alanine + ATP → ADP + D-Alanyl-D-alanine + proton + hydrogenphosphate | cytosol | - | unknown gene | -
ASNS1: Asparagine Synthase (Glutamine-Hydrolysing) | L-aspartate(1-) + ATP + L-glutamine + Water → AMP + L-asparagine + L-glutamate(1-) + proton + Diphosphate | cytosol | 6.3.5.4 | 1122950.3.peg.267 | -
r0127: L-Asparagine Amidohydrolase / Cyanoamino Acid Metabolism / Nitrogen Metabolism Ec:3.5.1.1 Ec:3.5.1.38 | L-asparagine + Water → L-aspartate(1-) + Ammonium | cytosol | - | 1122950.3.peg.503 | -
ASNS2: asparagine synthetase | L-aspartate(1-) + ATP + Ammonium → AMP + L-asparagine + proton + Diphosphate | cytosol | 6.3.1.1, 6.3.5.4 | 1122950.3.peg.1388 | -
ASPT: L-aspartase | L-aspartate(1-) → Fumarate + Ammonium | cytosol | 4.3.1.1 | 1122950.3.peg.1325 | -
ASPTA: Aspartate Transaminase | 2-Oxoglutarate + L-aspartate(1-) ⇌ L-glutamate(1-) + Oxaloacetate | cytosol | 2.6.1.1 | 1122950.3.peg.141 or 1122950.3.peg.1530 or 1122950.3.peg.1727 or 1122950.3.peg.35 or 1122950.3.peg.527 | -

Genes: 1122950.3.peg.428, 1122950.3.peg.267, 1122950.3.peg.1388, 1122950.3.peg.1325, 1122950.3.peg.141, 1122950.3.peg.1530, 1122950.3.peg.1727, 1122950.3.peg.35, 1122950.3.peg.527, 1122950.3.peg.503